dTMP de novo biosynthesis (mitochondrial) in an organism or community that the file does not name
Subsystem of Andres (Talon-Jost/SynCom), a genome-scale metabolic model of an organism or community that the file does not name. It holds 10 reactions and 5 genes.

- 5-10-Methylenetetrahydrofolate + dUMP => Dihydrofolate + dTMP in the cytosol. 5,10-Methylenetetrahydrofolate:dUMP C-methyltransferase (EC 2.1.1.45), encoded by gnl_DSMZ_unitig_0_quiver_consensus_6664843_6663875.
- 5-10-Methylenetetrahydrofolate + dUMP + FMNH2 <=> H+ + FMN + Tetrahydrofolate + dTMP in the cytosol. TMDSf (EC 2.1.1.45), encoded by gnl_DSMZ_unitig_0_quiver_consensus_6664843_6663875.
- NAD + Tetrahydrofolate <=> H+ + NADH + Dihydrofolate in the cytosol. 5,6,7,8-Tetrahydrofolate:NAD+ oxidoreductase (EC 1.5.1.3, 1.5.1.4), encoded by gnl_DSMZ_unitig_0_quiver_consensus_1209700_1208345.
- NADP + Tetrahydrofolate <=> H+ + NADPH + Dihydrofolate in the cytosol. 5,6,7,8-Tetrahydrofolate:NADP+ oxidoreductase (EC 1.5.1.3, 1.5.1.4), encoded by gnl_DSMZ_unitig_0_quiver_consensus_1209700_1208345.
- NAD + Dihydrofolate <=> H+ + NADH + Folate in the cytosol. Dihydrofolate:NAD+ oxidoreductase (EC 1.5.1.3, 1.5.1.4), encoded by gnl_DSMZ_unitig_0_quiver_consensus_1209700_1208345.
- H+ + NADPH + Folate => NADP + Dihydrofolate in the cytosol. Dihydrofolate:NADP+ oxidoreductase (EC 1.5.1.3, 1.5.1.4), encoded by gnl_DSMZ_unitig_0_quiver_consensus_1209700_1208345.
- 2 H+ + 2 NADPH + Folate => 2 NADP + Tetrahydrofolate in the cytosol. 5,6,7,8-tetrahydrofolate:NADP+ oxidoreductase (EC 1.5.1.3, 1.5.1.4), encoded by gnl_DSMZ_unitig_0_quiver_consensus_1209700_1208345.
- H2O + Glycine + 5-10-Methylenetetrahydrofolate <=> L-Serine + Tetrahydrofolate in the cytosol. 5,10-Methylenetetrahydrofolate:glycine hydroxymethyltransferase (EC 2.1.2.1), encoded by gnl_DSMZ_unitig_0_quiver_consensus_3557862_3559133 or gnl_DSMZ_unitig_0_quiver_consensus_6111511_6112755 or gnl_DSMZ_unitig_0_quiver_consensus_6486741_6485491.
- L-Serine + H4MPT => H2O + Glycine + 5,10-Methylenetetrahydromethanopterin in the cytosol. 5,10-methylenetetrahydromethanopterin:glycine hydroxymethyltransferase (EC 2.1.2.1), encoded by gnl_DSMZ_unitig_0_quiver_consensus_3557862_3559133 or gnl_DSMZ_unitig_0_quiver_consensus_6111511_6112755 or gnl_DSMZ_unitig_0_quiver_consensus_6486741_6485491. Closed in the default model.
- 2 H+ + 2 NADH + Folate => 2 NAD + Tetrahydrofolate in the cytosol. 5,6,7,8-Tetrahydrofolate:NAD+ oxidoreductase (EC 1.5.1.3, 1.5.1.4), encoded by gnl_DSMZ_unitig_0_quiver_consensus_1209700_1208345.

Genes: gnl_DSMZ_unitig_0_quiver_consensus_1209700_1208345, gnl_DSMZ_unitig_0_quiver_consensus_3557862_3559133, gnl_DSMZ_unitig_0_quiver_consensus_6111511_6112755, gnl_DSMZ_unitig_0_quiver_consensus_6486741_6485491, gnl_DSMZ_unitig_0_quiver_consensus_6664843_6663875